A KEGG organism pathway
Organism: Mycobacterium intracellulare subsp. intracellulare (Prokaryotes > Bacteria > Actinomycetota > Mycobacterium) (part 8 of 9)
Projected from a reference pathway through KEGG orthologs, so not all of it need apply to this organism.

[Further reactions]
  O-Succinyl-L-homoserine <=> L-Homocysteine. O-Succinyl-L-homoserine + Hydrogen sulfide <=> L-Homocysteine + Succinate (R01288, EC 2.5.1.48, 2.5.1.-). Catalysed by cystathionine gamma-synthase: MIP_01788; O-succinylhomoserine sulfhydrylase: MIP_07087.
  Adenosyl cobyrinate hexaamide <=> Adenosyl cobinamide. Adenosyl cobyrinate hexaamide + (R)-1-Aminopropan-2-ol <=> Adenosyl cobinamide + H2O (R05226, EC 3.5.1.90). Catalysed by adenosylcobinamide hydrolase: MIP_03097.
  Indole-3-acetaldehyde <=> Indole-3-acetate. Indole-3-acetaldehyde + NAD+ + H2O <=> Indole-3-acetate + NADH + H+ (R02678, EC 1.2.1.3). Catalysed by aldehyde dehydrogenase (NAD+): MIP_00227, MIP_01087, MIP_01378, MIP_01892, MIP_01987, MIP_02362, MIP_02677, MIP_05100, MIP_07359, MIP_07531, MIP_07612.
  (Indol-3-yl)acetamide <=> Indole-3-acetate. (Indol-3-yl)acetamide + H2O <=> Indole-3-acetate + Ammonia (R03096, EC 3.5.1.4). Catalysed by amidase: MIP_01058, MIP_02106, MIP_02836, MIP_05408.
  3-Indoleacetonitrile <=> Indole-3-acetate. 3-Indoleacetonitrile + 2 H2O <=> Indole-3-acetate + Ammonia (R03093, EC 3.5.5.1). Catalysed by nitrilase: MIP_06104.
  3,4-Dihydroxyphenylacetaldehyde <=> 3,4-Dihydroxyphenylacetate. 3,4-Dihydroxyphenylacetaldehyde + NAD+ + H2O <=> 3,4-Dihydroxyphenylacetate + NADH + H+ (R03300, EC 1.2.1.39). Catalysed by phenylacetaldehyde dehydrogenase: MIP_03617.
  3-Hydroxyanthranilate <=> Cinnavalininate. 2 3-Hydroxyanthranilate + 4 Oxygen <=> Cinnavalininate + 2 Superoxide + 2 Hydrogen peroxide + 2 H+ (R02670, EC 1.11.1.21, 1.11.1.6). Catalysed by catalase: MIP_05054, MIP_05918; catalase-peroxidase: MIP_03589.
  Nicotinate D-ribonucleotide <=> Nicotinate. Nicotinate D-ribonucleotide + Diphosphate + ADP + Orthophosphate <=> Nicotinate + 5-Phospho-alpha-D-ribose 1-diphosphate + ATP + H2O + H+ (R01724, EC 6.3.4.21). Catalysed by nicotinate phosphoribosyltransferase: MIP_02227.
  Nicotinate <=> Nicotinamide. Nicotinamide + H2O <=> Nicotinate + Ammonia (R01268, EC 3.5.1.19). Catalysed by nicotinamidase/pyrazinamidase: MIP_03420.
  Nicotinate D-ribonucleotide <=> Deamino-NAD+. Deamino-NAD+ + H2O <=> AMP + Nicotinate D-ribonucleotide (R03004, EC 3.6.1.22, 3.6.1.9). Catalysed by NAD+ diphosphatase: MIP_06038; nucleoside triphosphate diphosphatase: MIP_01718.
  Nicotinate D-ribonucleoside <=> Nicotinate. Nicotinate D-ribonucleoside + Orthophosphate <=> Nicotinate + alpha-D-Ribose 1-phosphate + H+ (R02295, EC 2.4.2.1). Catalysed by purine-nucleoside phosphorylase: MIP_06252.
  NAD+ <=> NADP+. ATP + NAD+ <=> ADP + NADP+ (R00104, EC 2.7.1.23). Catalysed by NAD+ kinase: MIP_04295.
  NAD+ <=> NADP+. NADPH + NAD+ <=> NADP+ + NADH (R00112, EC 1.6.1.1). Catalysed by NAD(P) transhydrogenase: MIP_05170.
  NAD+ <=> Nicotinamide. NAD+ + Histone N6-acetyl-L-lysine + H2O <=> Nicotinamide + Histone-L-lysine + O-Acetyl-ADP-ribose + H+ (R10633, EC 2.3.1.286). Catalysed by NAD-dependent protein deacetylase/lipoamidase: MIP_01919.
  NAD+ <=> Nicotinamide. NAD+ + Protein N6-acetyl-L-lysine + H2O <=> Nicotinamide + Protein lysine + O-Acetyl-ADP-ribose + H+ (R10634, EC 2.3.1.286). Catalysed by NAD-dependent protein deacetylase/lipoamidase: MIP_01919.
  NAD+ <=> NADP+. NADPH + NAD+ + H+ <=> NADP+ + NADH + H+ (R13176, EC 7.1.1.1). Catalysed by proton-translocating NAD(P)+ transhydrogenase subunit alpha: MIP_07522, MIP_07523; proton-translocating NAD(P)+ transhydrogenase subunit beta: MIP_07520.
  dGDP <=> dGTP. dGTP + Pyruvate <=> dGDP + Phosphoenolpyruvate (R01858, EC 2.7.1.40). Catalysed by pyruvate kinase: MIP_04451.
  dGDP <=> dGMP. ATP + dGMP <=> ADP + dGDP (R02090, EC 2.7.4.8). Catalysed by guanylate kinase: MIP_04847.
  dCDP <=> dCMP. ATP + dCMP <=> ADP + dCDP (R01665, EC 2.7.4.25). Catalysed by CMP/dCMP kinase: MIP_04274.
  Links Enzyme N6-(lipoyl)lysine + 4-Methyl-2-oxopentanoate and [Dihydrolipoyllysine-residue (2-methylpropanoyl)transferase] S-(3-methylbutanoyl)dihydrolipoyllysine. 4-Methyl-2-oxopentanoate + Enzyme N6-(lipoyl)lysine <=> [Dihydrolipoyllysine-residue (2-methylpropanoyl)transferase] S-(3-methylbutanoyl)dihydrolipoyllysine + CO2 (R01702, EC 1.2.4.4). Catalysed by 2-oxoisovalerate dehydrogenase E1 component subunit alpha: MIP_02457; 2-oxoisovalerate dehydrogenase E1 component subunit beta: MIP_02459.
  L-Alanine <=> Pyruvate. L-Alanine + NAD+ + H2O <=> Pyruvate + Ammonia + NADH + H+ (R00396, EC 1.4.1.1). Catalysed by alanine dehydrogenase: MIP_05268.
  L-Alanine <=> D-Alanine (R00401, EC 5.1.1.1). Catalysed by alanine racemase: MIP_06403.
  2,3-Dihydroxytoluene <=> 2-Hydroxy-6-keto-2,4-heptadienoate. 2,3-Dihydroxytoluene + Oxygen <=> 2-Hydroxy-6-keto-2,4-heptadienoate (R04089, EC 1.13.11.2). Catalysed by catechol 2,3-dioxygenase: MIP_00172.
  Formate <=> CO2. Formate + NAD+ <=> H+ + CO2 + NADH (R00519, EC 1.17.1.9). Catalysed by formate dehydrogenase: MIP_07321.
  Formyl-CoA <=> Oxalyl-CoA. Oxalyl-CoA <=> Formyl-CoA + CO2 (R01908, EC 4.1.1.8). Catalysed by oxalyl-CoA decarboxylase: MIP_07598.
  L-Citrulline <=> L-Arginine. L-Arginine + H2O <=> L-Citrulline + Ammonia (R00552, EC 3.5.3.6). Catalysed by arginine deiminase: MIP_01636.
  4-Guanidinobutanamide <=> 4-Guanidinobutanoate. 4-Guanidinobutanamide + H2O <=> 4-Guanidinobutanoate + Ammonia (R03180, EC 3.5.1.4). Catalysed by amidase: MIP_01058, MIP_02106, MIP_02836, MIP_05408.
  D-Arginine <=> 5-Guanidino-2-oxopentanoate. D-Arginine + H2O + Oxygen <=> 5-Guanidino-2-oxopentanoate + Ammonia + Hydrogen peroxide (R02923, EC 1.4.3.3). Catalysed by D-amino-acid oxidase: MIP_03675.
  Indole <=> L-Tryptophan. L-Serine + Indole <=> L-Tryptophan + H2O (R00674, EC 4.2.1.20). Catalysed by tryptophan synthase alpha chain: MIP_04456; tryptophan synthase beta chain: MIP_04457.
  Pyridoxal phosphate <=> Pyridoxamine phosphate. Pyridoxamine phosphate + H2O + Oxygen <=> Pyridoxal phosphate + Ammonia + Hydrogen peroxide (R00277, EC 1.4.3.5). Catalysed by pyridoxamine 5'-phosphate oxidase: MIP_01485.
  D-Gluconic acid <=> 6-Phospho-D-gluconate. ATP + D-Gluconic acid <=> ADP + 6-Phospho-D-gluconate (R01737, EC 2.7.1.12). Catalysed by gluconokinase: MIP_03409.
  O-Phospho-L-serine <=> L-Cysteine. O-Phospho-L-serine + Hydrogen sulfide <=> L-Cysteine + Orthophosphate (R07274, EC 2.5.1.47). Catalysed by cysteine synthase: MIP_00781, MIP_02862.
  O-Phospho-L-serine <=> S-Sulfo-L-cysteine. O-Phospho-L-serine + Thiosulfate <=> S-Sulfo-L-cysteine + Orthophosphate (R12092, EC 2.8.5.1). Catalysed by S-sulfo-L-cysteine synthase (3-phospho-L-serine-dependent): MIP_04157, MIP_04205, MIP_04245, MIP_06534, MIP_06538.
  Tryptamine <=> Indole-3-acetaldehyde. Tryptamine + H2O + Oxygen <=> Indole-3-acetaldehyde + Ammonia + Hydrogen peroxide (R02173, EC 1.4.3.4). Catalysed by monoamine oxidase: MIP_01858, MIP_03480, MIP_03482, MIP_05903.
  Androstenedione <=> Androsta-1,4-diene-3,17-dione. Androstenedione + Acceptor <=> Androsta-1,4-diene-3,17-dione + Reduced acceptor (R09884, EC 1.3.99.4). Catalysed by 3-oxosteroid 1-dehydrogenase: MIP_00988, MIP_01273, MIP_03682, MIP_03826.
  Androsta-1,4-diene-3,17-dione <=> 9alpha-Hydroxyandrosta-1,4-diene-3,17-dione. Androsta-1,4-diene-3,17-dione + 2 Reduced ferredoxin + 2 H+ + Oxygen <=> 9alpha-Hydroxyandrosta-1,4-diene-3,17-dione + 2 Oxidized ferredoxin + H2O (R09860, EC 1.14.15.30). Catalysed by 3-ketosteroid 9alpha-monooxygenase subunit A: MIP_00998, MIP_03683, MIP_05257; 3-ketosteroid 9alpha-monooxygenase subunit B: MIP_00939, MIP_05742.
  3-Hydroxy-9,10-secoandrosta-1,3,5(10)-triene-9,17-dione <=> 3,4-Dihydroxy-9,10-secoandrosta-1,3,5(10)-triene-9,17-dione. 3-Hydroxy-9,10-secoandrosta-1,3,5(10)-triene-9,17-dione + Reduced FMN + Oxygen <=> 3,4-Dihydroxy-9,10-secoandrosta-1,3,5(10)-triene-9,17-dione + FMN + H2O (R09819, EC 1.14.14.12). Catalysed by 3-hydroxy-9,10-secoandrosta-1,3,5(10)-triene-9,17-dione monooxygenase: MIP_00940, MIP_03041, MIP_03719; 3-hydroxy-9,10-secoandrosta-1,3,5(10)-triene-9,17-dione monooxygenase reductase component: MIP_00945.
  3,4-Dihydroxy-9,10-secoandrosta-1,3,5(10)-triene-9,17-dione <=> 3-Hydroxy-5,9,17-trioxo-4,5:9,10-disecoandrosta-1(10),2-dien-4-oate. 3,4-Dihydroxy-9,10-secoandrosta-1,3,5(10)-triene-9,17-dione + Oxygen <=> 3-Hydroxy-5,9,17-trioxo-4,5:9,10-disecoandrosta-1(10),2-dien-4-oate (R04597, EC 1.13.11.25). Catalysed by 3,4-dihydroxy-9,10-secoandrosta-1,3,5(10)-triene-9,17-dione 4,5-dioxygenase: MIP_00943, MIP_03717.
  3-Hydroxy-5,9,17-trioxo-4,5:9,10-disecoandrosta-1(10),2-dien-4-oate <=> 3-[(3aS,4S,7aS)-7a-Methyl-1,5-dioxo-octahydro-1H-inden-4-yl]propanoate. 3-Hydroxy-5,9,17-trioxo-4,5:9,10-disecoandrosta-1(10),2-dien-4-oate + H2O <=> 3-[(3aS,4S,7aS)-7a-Methyl-1,5-dioxo-octahydro-1H-inden-4-yl]propanoate + (2Z,4Z)-2-Hydroxyhexa-2,4-dienoate (R09883, EC 3.7.1.17). Catalysed by 4,5:9,10-diseco-3-hydroxy-5,9,17-trioxoandrosta-1(10),2-diene-4-oate hydrolase: MIP_00941.
  3-[(3aS,4S,7aS)-7a-Methyl-1,5-dioxo-octahydro-1H-inden-4-yl]propanoate <=> 3-[(3aS,4S,7aS)-7a-Methyl-1,5-dioxo-octahydro-1H-inden-4-yl]propanoyl-CoA. ATP + 3-[(3aS,4S,7aS)-7a-Methyl-1,5-dioxo-octahydro-1H-inden-4-yl]propanoate + CoA <=> AMP + Diphosphate + 3-[(3aS,4S,7aS)-7a-Methyl-1,5-dioxo-octahydro-1H-inden-4-yl]propanoyl-CoA (R10769, EC 6.2.1.41). Catalysed by HIP---CoA ligase: MIP_00953, MIP_01417.
  Thymine <=> Thymidine. Thymidine + Orthophosphate <=> Thymine + 2-Deoxy-D-ribose 1-phosphate (R01570, EC 2.4.2.4). Catalysed by thymidine phosphorylase: MIP_06271.
  dTTP <=> dTMP. dTTP + H2O <=> dTMP + Diphosphate (R11323, EC 3.6.1.9, 3.6.1.-). Catalysed by nucleoside triphosphate diphosphatase: MIP_01718; nucleoside triphosphate pyrophosphatase: MIP_06203.
  7,8-Diaminononanoate <=> 8-Amino-7-(carboxyamino)nonanoate. 7,8-Diaminononanoate + CO2 <=> 8-Amino-7-(carboxyamino)nonanoate (R12933, EC 6.3.3.3). Catalysed by dethiobiotin synthetase: MIP_04502.
  Pimeloyl-CoA <=> 6-Carboxyhex-2-enoyl-CoA. Pimeloyl-CoA + NAD+ <=> 6-Carboxyhex-2-enoyl-CoA + NADH + H+ (R05311, EC 1.3.1.62). Catalysed by pimeloyl-CoA dehydrogenase large subunit: MIP_02578; pimeloyl-CoA dehydrogenase small subunit: MIP_02577.
  3-Hydroxypimeloyl-CoA <=> 3-Oxopimeloyl-CoA. 3-Hydroxypimeloyl-CoA + NAD+ <=> 3-Oxopimeloyl-CoA + NADH + H+ (R05305, EC 1.1.1.35). Catalysed by 3-hydroxyacyl-CoA dehydrogenase / enoyl-CoA hydratase / 3-hydroxybutyryl-CoA epimerase: MIP_01435.
  3-Oxopimeloyl-CoA <=> Glutaryl-CoA. 3-Oxopimeloyl-CoA + CoA <=> Glutaryl-CoA + Acetyl-CoA (R05586, EC 2.3.1.16). Catalysed by acetyl-CoA acyltransferase: MIP_01256, MIP_01331, MIP_01899, MIP_02948, MIP_05285, MIP_06103.
  Biotin <=> Biotinyl-5'-AMP. ATP + Biotin <=> Diphosphate + Biotinyl-5'-AMP (R01074, EC 6.3.4.15). Catalysed by BirA family transcriptional regulator, biotin operon repressor / biotin---[acetyl-CoA-carboxylase] ligase: MIP_06194.
  Biotinyl-5'-AMP <=> Holo-[carboxylase]. Biotinyl-5'-AMP + Apo-[carboxylase] <=> AMP + Holo-[carboxylase] (R05145, EC 6.3.4.15). Catalysed by BirA family transcriptional regulator, biotin operon repressor / biotin---[acetyl-CoA-carboxylase] ligase: MIP_06194.
  (S)-Ureidoglycine <=> (S)-Ureidoglycolate. (S)-Ureidoglycine + H2O <=> (S)-Ureidoglycolate + Ammonia (R05554, EC 3.5.3.26). Catalysed by (S)-ureidoglycine aminohydrolase: MIP_02762.
  HCO3- <=> CO2. HCO3- + H+ <=> CO2 + H2O (R10092, EC 4.2.1.1). Catalysed by carbonic anhydrase: MIP_00903, MIP_02137.
  ADP-glucose <=> alpha-Maltose 1-phosphate. ADP-glucose + D-Glucose 1-phosphate <=> ADP + alpha-Maltose 1-phosphate (R11530, EC 2.4.1.342). Catalysed by alpha-maltose-1-phosphate synthase: MIP_02010.
  alpha-Maltose 1-phosphate <=> Amylose. alpha-Maltose 1-phosphate + Amylose(n) <=> Orthophosphate + Amylose(n+2) (R09994, EC 2.4.99.16). Catalysed by starch synthase (maltosyl-transferring): MIP_02222.
  Starch <=> Dextrin. Starch <=> Dextrin + Maltose (R02112, EC 3.2.1.1, 3.2.1.133). Catalysed by cyclomaltodextrinase / maltogenic alpha-amylase / neopullulanase: MIP_04002; maltose alpha-D-glucosyltransferase / alpha-amylase: MIP_07591.
  Cyclomaltodextrin <=> Maltodextrin. Cyclomaltodextrin + H2O <=> Maltodextrin (R03122, EC 3.2.1.54). Catalysed by cyclomaltodextrinase / maltogenic alpha-amylase / neopullulanase: MIP_04002.
  Maltodextrin <=> Maltose. Maltodextrin + H2O <=> Maltose (R11262, EC 3.2.1.1, 3.2.1.133). Catalysed by cyclomaltodextrinase / maltogenic alpha-amylase / neopullulanase: MIP_04002; maltose alpha-D-glucosyltransferase / alpha-amylase: MIP_07591.
  Maltose <=> D-Glucose. Maltose + H2O <=> 2 D-Glucose (R00028, EC 3.2.1.20). Catalysed by alpha-glucosidase: MIP_02485.
  Maltose <=> alpha,alpha-Trehalose (R01557, EC 5.4.99.16). Catalysed by maltose alpha-D-glucosyltransferase / alpha-amylase: MIP_07591.
  Maltose <=> D-Glucose. Amylose + n D-Glucose <=> n Maltose (R05196, EC 2.4.1.25). Catalysed by 4-alpha-glucanotransferase: MIP_03852.
  Maltose <=> alpha-Maltose 1-phosphate. ATP + Maltose <=> ADP + alpha-Maltose 1-phosphate (R09945, EC 2.7.1.175). Catalysed by maltokinase: MIP_07589.
  4a-Hydroxytetrahydrobiopterin <=> Dihydrobiopterin. 4a-Hydroxytetrahydrobiopterin <=> Dihydrobiopterin + H2O (R04734, EC 4.2.1.96). Catalysed by 4a-hydroxytetrahydrobiopterin dehydratase: MIP_01933.
  Tetrahydrobiopterin <=> 7,8-Dihydrobiopterin. Tetrahydrobiopterin + NADP+ <=> 7,8-Dihydrobiopterin + NADPH + H+ (R11765, EC 1.5.1.3). Catalysed by dihydrofolate reductase: MIP_05235.
  Naringenin <=> Naringenin 7-O-beta-D-glucoside. Naringenin 7-O-beta-D-glucoside + H2O <=> Naringenin + beta-D-Glucose (R13081, EC 3.2.1.21). Catalysed by beta-glucosidase: MIP_07436.
  Tyramine <=> 4-Hydroxyphenylacetaldehyde. Tyramine + H2O + Oxygen <=> 4-Hydroxyphenylacetaldehyde + Ammonia + Hydrogen peroxide (R02382, EC 1.4.3.4). Catalysed by monoamine oxidase: MIP_01858, MIP_03480, MIP_03482, MIP_05903.
  Trehalose dimycolate <=> Mycolic acid. Trehalose dimycolate + H2O <=> Mycolic acid + Trehalose monomycolate (R13279). Catalysed by trehalose dimycolate hydrolase: MIP_06251; trehalose dimycolate hydrolase: MIP_06436.
  (S)-4-Hydroxymandelonitrile <=> Dhurrin. Dhurrin + H2O <=> (S)-4-Hydroxymandelonitrile + beta-D-Glucose (R10035, EC 3.2.1.21). Catalysed by beta-glucosidase: MIP_07436.
  Galactosylceramide <=> Sulfatide. Sulfatide + H2O <=> Galactosylceramide + Sulfate (R04856, EC 3.1.6.1). Catalysed by arylsulfatase: MIP_03774.
  Reduced FMN <=> Dimethylbenzimidazole. Reduced FMN + Oxygen <=> Dimethylbenzimidazole + D-Erythrose 4-phosphate + H2O (R09083, EC 1.13.11.79). Catalysed by 5,6-dimethylbenzimidazole synthase: MIP_07209.
  Reduced FMN <=> Prenylated FMNH2. Dimethylallyl phosphate + Reduced FMN <=> Prenylated FMNH2 + Orthophosphate (R11225, EC 2.5.1.129). Catalysed by flavin prenyltransferase: MIP_03598, MIP_05996.
  S-(Hydroxymethyl)glutathione <=> S-Formylglutathione. S-(Hydroxymethyl)glutathione + NAD+ <=> S-Formylglutathione + NADH + H+ (R06983, EC 1.1.1.284). Catalysed by S-(hydroxymethyl)glutathione dehydrogenase / alcohol dehydrogenase: MIP_01078, MIP_02946.
  Molybdoenzyme molybdenum cofactor <=> Guanylyl molybdenum cofactor. Molybdoenzyme molybdenum cofactor + GTP <=> Guanylyl molybdenum cofactor + Diphosphate (R11581, EC 2.7.7.77). Catalysed by molybdenum cofactor guanylyltransferase: MIP_02514.
  Dopamine <=> 3,4-Dihydroxyphenylacetaldehyde. Dopamine + H2O + Oxygen <=> 3,4-Dihydroxyphenylacetaldehyde + Ammonia + Hydrogen peroxide (R04300, EC 1.4.3.4). Catalysed by monoamine oxidase: MIP_01858, MIP_03480, MIP_03482, MIP_05903.
  Dopamine <=> 3-Methoxytyramine. S-Adenosyl-L-methionine + Dopamine <=> S-Adenosyl-L-homocysteine + 3-Methoxytyramine (R04301, EC 2.1.1.6). Catalysed by catechol O-methyltransferase: MIP_04282.
  3-Methoxytyramine <=> 3-Methoxy-4-hydroxyphenylacetaldehyde. 3-Methoxytyramine + H2O + Oxygen <=> 3-Methoxy-4-hydroxyphenylacetaldehyde + Hydrogen peroxide + Ammonia (R04890, EC 1.4.3.4). Catalysed by monoamine oxidase: MIP_01858, MIP_03480, MIP_03482, MIP_05903.
  Homovanillate <=> 3,4-Dihydroxyphenylacetate. S-Adenosyl-L-methionine + 3,4-Dihydroxyphenylacetate <=> S-Adenosyl-L-homocysteine + Homovanillate (R03304, EC 2.1.1.6). Catalysed by catechol O-methyltransferase: MIP_04282.
  5-Oxoproline <=> L-Glutamate. ATP + 5-Oxoproline + 2 H2O <=> ADP + Orthophosphate + L-Glutamate (R00251, EC 3.5.2.9). Catalysed by 5-oxoprolinase (ATP-hydrolysing) subunit A: MIP_00923.
  Propanoate <=> Propanoyl-CoA. ATP + Propanoate + CoA <=> AMP + Diphosphate + Propanoyl-CoA (R00925, EC 6.2.1.1). Catalysed by acetyl-CoA synthetase: MIP_00812.
  Propanoate <=> Propanoyl phosphate. ATP + Propanoate <=> ADP + Propanoyl phosphate (R01353, EC 2.7.2.1). Catalysed by acetate kinase: MIP_07066.
  D-Tagatose 6-phosphate <=> D-Tagatose 1,6-bisphosphate. D-Tagatose 6-phosphate + ATP <=> D-Tagatose 1,6-bisphosphate + ADP (R03236, EC 2.7.1.11). Catalysed by ATP-dependent phosphofructokinase / diphosphate-dependent phosphofructokinase: MIP_05570.
  myo-Inositol 4-phosphate <=> myo-Inositol. myo-Inositol 4-phosphate + H2O <=> myo-Inositol + Orthophosphate (R01186, EC 3.1.3.25). Catalysed by myo-inositol-1(or 4)-monophosphatase: MIP_04468, MIP_05155, MIP_06638.
  4-Aminobutyraldehyde <=> 4-Aminobutanoate. 4-Aminobutyraldehyde + NADP+ + H2O <=> 4-Aminobutanoate + NADPH + H+ (R01986, EC 1.2.1.3). Catalysed by aldehyde dehydrogenase (NAD+): MIP_00227, MIP_01087, MIP_01378, MIP_01892, MIP_01987, MIP_02362, MIP_02677, MIP_05100, MIP_07359, MIP_07531, MIP_07612.
  4-Aminobutyraldehyde <=> 4-Aminobutanoate. 4-Aminobutyraldehyde + NAD+ + H2O <=> 4-Aminobutanoate + NADH + H+ (R02549, EC 1.2.1.3). Catalysed by aldehyde dehydrogenase (NAD+): MIP_00227, MIP_01087, MIP_01378, MIP_01892, MIP_01987, MIP_02362, MIP_02677, MIP_05100, MIP_07359, MIP_07531, MIP_07612.
  L-Noradrenaline <=> 3,4-Dihydroxymandelaldehyde. L-Noradrenaline + H2O + Oxygen <=> 3,4-Dihydroxymandelaldehyde + Ammonia + Hydrogen peroxide (R02532, EC 1.4.3.4). Catalysed by monoamine oxidase: MIP_01858, MIP_03480, MIP_03482, MIP_05903.
  3,4-Dihydroxymandelaldehyde <=> L-Adrenaline. L-Adrenaline + H2O + Oxygen <=> 3,4-Dihydroxymandelaldehyde + Methylamine + Hydrogen peroxide (R02919, EC 1.4.3.4). Catalysed by monoamine oxidase: MIP_01858, MIP_03480, MIP_03482, MIP_05903.
  L-Adrenaline <=> L-Metanephrine. S-Adenosyl-L-methionine + L-Adrenaline <=> S-Adenosyl-L-homocysteine + L-Metanephrine (R02920, EC 2.1.1.6). Catalysed by catechol O-methyltransferase: MIP_04282.
  L-Metanephrine <=> 3-Methoxy-4-hydroxyphenylglycolaldehyde. L-Metanephrine + H2O + Oxygen <=> 3-Methoxy-4-hydroxyphenylglycolaldehyde + Hydrogen peroxide + Methylamine (R04894, EC 1.4.3.4). Catalysed by monoamine oxidase: MIP_01858, MIP_03480, MIP_03482, MIP_05903.
  3,4-Dihydroxymandelaldehyde <=> 3,4-Dihydroxyphenylethyleneglycol. 3,4-Dihydroxyphenylethyleneglycol + NAD+ <=> 3,4-Dihydroxymandelaldehyde + NADH + H+ (R04880, EC 1.1.1.1). Catalysed by S-(hydroxymethyl)glutathione dehydrogenase / alcohol dehydrogenase: MIP_01078, MIP_02946; alcohol dehydrogenase, propanol-preferring: MIP_03973.
  3,4-Dihydroxyphenylethyleneglycol <=> 3-Methoxy-4-hydroxyphenylethyleneglycol. S-Adenosyl-L-methionine + 3,4-Dihydroxyphenylethyleneglycol <=> S-Adenosyl-L-homocysteine + 3-Methoxy-4-hydroxyphenylethyleneglycol (R04881, EC 2.1.1.6). Catalysed by catechol O-methyltransferase: MIP_04282.
  3,4-Dihydroxymandelate <=> 3-Methoxy-4-hydroxymandelate. S-Adenosyl-L-methionine + 3,4-Dihydroxymandelate <=> S-Adenosyl-L-homocysteine + 3-Methoxy-4-hydroxymandelate (R04887, EC 2.1.1.6). Catalysed by catechol O-methyltransferase: MIP_04282.
  L-Noradrenaline <=> L-Normetanephrine. S-Adenosyl-L-methionine + L-Noradrenaline <=> S-Adenosyl-L-homocysteine + L-Normetanephrine (R02534, EC 2.1.1.6). Catalysed by catechol O-methyltransferase: MIP_04282.
  L-Normetanephrine <=> 3-Methoxy-4-hydroxyphenylglycolaldehyde. L-Normetanephrine + H2O + Oxygen <=> 3-Methoxy-4-hydroxyphenylglycolaldehyde + Ammonia + Hydrogen peroxide (R04893, EC 1.4.3.4). Catalysed by monoamine oxidase: MIP_01858, MIP_03480, MIP_03482, MIP_05903.
  Creatinine <=> N-Methylhydantoin. Creatinine + H2O <=> N-Methylhydantoin + Ammonia (R02922, EC 3.5.4.21). Catalysed by cytosine/creatinine deaminase: MIP_03073.
  L-Glutamate 5-semialdehyde <=> L-Glutamate. L-Glutamate 5-semialdehyde + NAD+ + H2O <=> L-Glutamate + NADH + H+ (R00245, EC 1.2.1.88). Catalysed by 1-pyrroline-5-carboxylate dehydrogenase: MIP_01978.
  3'-Phosphoadenylyl sulfate <=> Adenylyl sulfate. 3'-Phosphoadenylyl sulfate + H2O <=> Adenylyl sulfate + Orthophosphate (R00508, EC 3.1.3.7). Catalysed by 3'(2'), 5'-bisphosphate nucleotidase: MIP_02951, MIP_03256; bifunctional oligoribonuclease and PAP phosphatase NrnA: MIP_05298.
  Parapyruvate <=> Pyruvate. Parapyruvate <=> 2 Pyruvate (R00008, EC 4.1.3.17). Catalysed by 4-hydroxy-4-methyl-2-oxoglutarate aldolase: MIP_04740.
  UDP-L-arabinose <=> UDP-L-arabinofuranose (R09009, EC 5.4.99.9). Catalysed by UDP-galactopyranose mutase: MIP_00520.
  sn-Glycerol 3-phosphate <=> Glycerol. sn-Glycerol 3-phosphate + H2O <=> Glycerol + Orthophosphate (R00841, EC 3.1.3.21). Catalysed by glycerol-1-phosphatase: MIP_04298.
  sn-Glycerol 3-phosphate <=> Glycerone phosphate. sn-Glycerol 3-phosphate + NAD+ <=> Glycerone phosphate + NADH + H+ (R00842, EC 1.1.1.94). Catalysed by glycerol-3-phosphate dehydrogenase (NAD(P)+): MIP_05520, MIP_06777.
  sn-Glycerol 3-phosphate <=> Glycerone phosphate. sn-Glycerol 3-phosphate + NADP+ <=> Glycerone phosphate + NADPH + H+ (R00844, EC 1.1.1.94). Catalysed by glycerol-3-phosphate dehydrogenase (NAD(P)+): MIP_05520, MIP_06777.
  sn-Glycerol 3-phosphate <=> Glycerol. ATP + Glycerol <=> ADP + sn-Glycerol 3-phosphate (R00847, EC 2.7.1.30). Catalysed by glycerol kinase: MIP_00744.
  sn-Glycerol 3-phosphate <=> Glycerone phosphate. sn-Glycerol 3-phosphate + FAD <=> Glycerone phosphate + FADH2 (R00848, EC 1.1.5.3). Catalysed by glycerol-3-phosphate dehydrogenase: MIP_03071, MIP_06242.
  Acylglycerone phosphate <=> O-Alkylglycerone phosphate. Acylglycerone phosphate + Long-chain alcohol <=> O-Alkylglycerone phosphate + Long-chain acid anion (R04311, EC 2.5.1.26). Catalysed by alkyldihydroxyacetonephosphate synthase: MIP_03067.
  1,2-Diacyl-sn-glycerol <=> Phosphatidate. ATP + 1,2-Diacyl-sn-glycerol <=> ADP + Phosphatidate (R02240, EC 2.7.1.107). Catalysed by diacylglycerol kinase (ATP): MIP_03069.
  N-Acetyl-D-glucosamine 6-phosphate <=> D-Glucosamine 6-phosphate. N-Acetyl-D-glucosamine 6-phosphate + H2O <=> D-Glucosamine 6-phosphate + Acetate (R02059, EC 3.5.1.25). Catalysed by N-acetylglucosamine-6-phosphate deacetylase: MIP_06287.
  cis-4-Hydroxy-D-proline <=> 1-Pyrroline-4-hydroxy-2-carboxylate. cis-4-Hydroxy-D-proline + Oxygen <=> 1-Pyrroline-4-hydroxy-2-carboxylate + Hydrogen peroxide (R04221, EC 1.4.3.3). Catalysed by D-amino-acid oxidase: MIP_03675.
  CDP-diacylglycerol <=> Phosphatidylglycerophosphate. CDP-diacylglycerol + sn-Glycerol 3-phosphate <=> CMP + Phosphatidylglycerophosphate (R01801, EC 2.7.8.5). Catalysed by CDP-diacylglycerol---glycerol-3-phosphate 3-phosphatidyltransferase: MIP_05003, MIP_05216.
  CDP-diacylglycerol + Phosphatidylglycerol <=> Cardiolipin. Phosphatidylglycerol + CDP-diacylglycerol <=> Cardiolipin + CMP (R02030, EC 2.7.8.41). Catalysed by cardiolipin synthase (CMP-forming): MIP_03912.
  D-Glucose 6-phosphate <=> D-Glucose. ATP + D-Glucose <=> ADP + D-Glucose 6-phosphate (R00299, EC 2.7.1.2). Catalysed by glucokinase: MIP_06684.
  D-Glucose 6-phosphate <=> D-Fructose 6-phosphate (R00771, EC 5.3.1.9). Catalysed by glucose-6-phosphate isomerase: MIP_01556.
  D-Glucose 6-phosphate <=> 1D-myo-Inositol 3-phosphate (R07324, EC 5.5.1.4). Catalysed by myo-inositol-1-phosphate synthase: MIP_00085.
  D-Ornithine <=> 5-Amino-2-oxopentanoic acid. D-Ornithine + H2O + Oxygen <=> 5-Amino-2-oxopentanoic acid + Ammonia + Hydrogen peroxide (R02457, EC 1.4.3.3). Catalysed by D-amino-acid oxidase: MIP_03675.
  Glutathione <=> Cys-Gly. Glutathione + H2O <=> Cys-Gly + L-Glutamate (R00494, EC 3.4.19.13). Catalysed by gamma-glutamyltranspeptidase / glutathione hydrolase: MIP_01099.
  Cys-Gly <=> Glycine + L-Cysteine. Cys-Gly + H2O <=> L-Cysteine + Glycine (R00899, EC 3.4.11.1, 3.4.11.2). Catalysed by leucyl aminopeptidase: MIP_03156; aminopeptidase N: MIP_02492.
  Glutathione <=> (5-L-Glutamyl)-L-amino acid. Glutathione + L-Amino acid <=> Cys-Gly + (5-L-Glutamyl)-L-amino acid (R01262, EC 2.3.2.2). Catalysed by gamma-glutamyltranspeptidase / glutathione hydrolase: MIP_01099.
  R-S-Glutathione <=> R-S-Cysteinylglycine. R-S-Glutathione + H2O <=> R-S-Cysteinylglycine + L-Glutamate (R03916, EC 2.3.2.2). Catalysed by gamma-glutamyltranspeptidase / glutathione hydrolase: MIP_01099.
  R-S-Cysteinylglycine <=> S-Substituted L-cysteine. R-S-Cysteinylglycine + H2O <=> S-Substituted L-cysteine + Glycine (R04951, EC 3.4.11.1, 3.4.11.2). Catalysed by leucyl aminopeptidase: MIP_03156; aminopeptidase N: MIP_02492.
  Glutathione disulfide <=> Glutathione. Hydrogen peroxide + 2 Glutathione <=> Glutathione disulfide + 2 H2O (R00274, EC 1.11.1.9). Catalysed by glutathione peroxidase: MIP_05989.
  L-Fuculose 1-phosphate <=> Glycerone phosphate. L-Fuculose 1-phosphate <=> Glycerone phosphate + (S)-Lactaldehyde (R02262, EC 4.1.2.17). Catalysed by L-fuculose-phosphate aldolase: MIP_04933, MIP_06501.
  L-Fucose <=> L-Fucono-1,5-lactone. L-Fucose + NAD+ <=> L-Fucono-1,5-lactone + NADH + H+ (R08926, EC 1.1.1.122). Catalysed by D-threo-aldose 1-dehydrogenase: MIP_01662.
  Nitroalkane <=> Nitrite. Ethylnitronate + Oxygen + Reduced FMN <=> Acetaldehyde + Nitrite + FMN + H2O (R00025, EC 1.13.12.16). Catalysed by nitronate monooxygenase: MIP_03668, MIP_03771, MIP_05020, MIP_05270, MIP_07433.
  Peptide <=> L-Proline. Peptide + H2O <=> L-Proline + Peptide (R00135, EC 3.4.11.5). Catalysed by proline iminopeptidase: MIP_01253.
  4-Carboxy-4-hydroxy-2-oxoadipate <=> Oxaloacetate. 4-Carboxy-4-hydroxy-2-oxoadipate <=> Oxaloacetate + Pyruvate (R00350, EC 4.1.3.17). Catalysed by 4-hydroxy-4-methyl-2-oxoglutarate aldolase: MIP_04740.
  L-Asparagine <=> L-Aspartate. L-Asparagine + H2O <=> L-Aspartate + Ammonia (R00485, EC 3.5.1.1). Catalysed by L-asparaginase: MIP_04548.
  Nitrile <=> Ammonia. Nitrile + 2 H2O <=> Carboxylate + Ammonia (R00540, EC 3.5.5.1). Catalysed by nitrilase: MIP_06104.
  L-Asparagine <=> L-Aspartate. ATP + L-Aspartate + L-Glutamine + H2O <=> AMP + Diphosphate + L-Asparagine + L-Glutamate (R00578, EC 6.3.5.4). Catalysed by asparagine synthase (glutamine-hydrolysing): MIP_03169, MIP_04081.
  ITP <=> IMP. ITP + H2O <=> IMP + Diphosphate (R00720, EC 3.6.1.66). Catalysed by XTP/dITP diphosphohydrolase: MIP_02238; nucleoside triphosphate diphosphatase: MIP_01718.
  ITP <=> IDP. ATP + IDP <=> ADP + ITP (R00722, EC 2.7.4.6). Catalysed by nucleoside-diphosphate kinase: MIP_02524.
  Ethanol <=> Acetaldehyde. Ethanol + NADP+ <=> Acetaldehyde + NADPH + H+ (R00746, EC 1.1.1.2). Catalysed by alcohol dehydrogenase (NADP+): MIP_05665.
  Ethanol <=> Acetaldehyde. Ethanol + NAD+ <=> Acetaldehyde + NADH + H+ (R00754, EC 1.1.1.1). Catalysed by S-(hydroxymethyl)glutathione dehydrogenase / alcohol dehydrogenase: MIP_01078, MIP_02946; alcohol dehydrogenase, propanol-preferring: MIP_03973.
  Mannitol <=> D-Fructose. Mannitol + NAD+ <=> D-Fructose + NADH + H+ (R00868, EC 1.1.1.67). Catalysed by mannitol 2-dehydrogenase: MIP_07177.
  D-Sorbitol <=> D-Fructose. D-Sorbitol + NAD+ <=> D-Fructose + NADH + H+ (R00875, EC 1.1.1.14). Catalysed by L-iditol 2-dehydrogenase: MIP_07490.
  Dolichyl phosphate D-mannose <=> GDP-mannose + Dolichyl phosphate. GDP-mannose + Dolichyl phosphate <=> GDP + Dolichyl phosphate D-mannose (R01009, EC 2.4.1.83). Catalysed by dolichol-phosphate mannosyltransferase: MIP_03372.
  D-Ribose <=> D-Ribose 5-phosphate. ATP + D-Ribose <=> ADP + D-Ribose 5-phosphate (R01051, EC 2.7.1.15). Catalysed by ribokinase: MIP_00661, MIP_02541.

This pathway is Metabolic pathways - Mycobacterium intracellulare subsp. intracellulare.
KEGG pathway mid01100
